One subsystem of GCA_000828055.2 (dienerlab/2026_strain_course), a genome-scale metabolic model of an organism or community that the file does not name: 8 reactions and 15 genes.

- ATP + L-Aspartate <=> ADP + 4-Phospho-L-aspartate in the cytosol. ATP:L-aspartate 4-phosphotransferase (EC 2.7.2.4), encoded by CP010523_2_4378 or CP010523_2_4824 or CP010523_2_4977.
- Phosphate + NADP + L-Aspartate4-semialdehyde <=> H+ + NADPH + 4-Phospho-L-aspartate in the cytosol. L-Aspartate-4-semialdehyde:NADP+ oxidoreductase (phosphorylating) (EC 1.2.1.11), encoded by CP010523_2_1402 or CP010523_2_2455 or CP010523_2_310.
- Pyruvate + L-Aspartate4-semialdehyde => H2O + H+ + (2S,4S)-4-Hydroxy-2,3,4,5-tetrahydrodipicolinate in the cytosol. L-Aspartate-4-semialdehyde hydro-lyase (adding pyruvate and cyclizing) (EC 4.3.3.7), encoded by CP010523_2_1300.
- H+ + NADH + (2S,4S)-4-Hydroxy-2,3,4,5-tetrahydrodipicolinate => H2O + NAD + tetrahydrodipicolinate in the cytosol. 2,3,4,5-Tetrahydrodipicolinate:NAD+ oxidoreductase (EC 1.17.1.8), encoded by CP010523_2_4341.
- H+ + NADPH + (2S,4S)-4-Hydroxy-2,3,4,5-tetrahydrodipicolinate => H2O + NADP + tetrahydrodipicolinate in the cytosol. 2,3,4,5-Tetrahydrodipicolinate:NADP+ oxidoreductase (EC 1.17.1.8), encoded by CP010523_2_4341.
- H2O + N-acetyl-LL-2,6-diaminopimelate => Acetate + LL-2,6-Diaminopimelate in the cytosol. N6-Acetyl-LL-2,6-diaminoheptanedioate amidohydrolase (EC 3.5.1.47), encoded by CP010523_2_1743 or CP010523_2_2111 or CP010523_2_2322 or CP010523_2_3851.
- LL-2,6-Diaminopimelate <=> meso-2,6-Diaminopimelate in the cytosol. LL-2,6-Diaminoheptanedioate 2-epimerase (EC 5.1.1.7), encoded by CP010523_2_2318 or CP010523_2_4916.
- H+ + meso-2,6-Diaminopimelate => CO2 + L-Lysine in the cytosol. meso-2,6-diaminoheptanedioate carboxy-lyase (L-lysine-forming) (EC 4.1.1.20), encoded by CP010523_2_859.

Subsystem: L-lysine biosynthesis II